Phenylalanine Metabolism in Klebsiella pneumoniae subsp. pneumoniae MGH 78578
Subsystem of OptFlux repository model iYL1228, a genome-scale metabolic model of Klebsiella pneumoniae subsp. pneumoniae MGH 78578. It holds 3 reactions and 10 genes.

reaction | equation | compartment | EC | gene rule | PMID
1,2-Dihydroxy-1,2-dihydrophenylacetyl-CoA Hydratase/Isomerase/Ketothiolase complex | 1,2-Dihydroxy-1,2-dihydrophenylacetyl-CoA + Coenzyme A + 2 H2O -> (3S)-3-Hydroxyadipyl-CoA + Acetyl-CoA + H+ + H2 | cytoplasm | - | KPN_01478 and KPN_01468 and KPN_01475 | -
3-hydroxyadipyl-CoA dehydrogenase | (3S)-3-Hydroxyadipyl-CoA -> H2 + 3-Oxoadipyl-CoA | cytoplasm | - | KPN_01476 and KPN_01474 | -
Phenylacetyl-CoA oxygenase/reductase | H2 + O2 + Phenylacetyl-CoA -> 1,2-Dihydroxy-1,2-dihydrophenylacetyl-CoA | cytoplasm | - | KPN_01471 and KPN_01473 and KPN_01470 and KPN_01472 and KPN_01469 | -